blankName (QuantitativeBiology/ai-hackathon-humangem): Transport reactions (part 19 of 19)
Organism: Homo sapiens
4157 reactions and 563 genes.

4033. Transport of Palmitoleoyl-Carnitine
   Na+ [cytosol] + palmitoleoyl-carnitine [cytosol] -> Na+ [extracellular] + palmitoleoyl-carnitine [extracellular]
   Genes: SLC22A5

4034. Transport of Palmitoleoyl-Carnitine
   palmitoleoyl-carnitine [extracellular] <-> palmitoleoyl-carnitine [cytosol]

4035. Transport of Tetradecanoyl Carnitine, Sodium Symport, EC 3.1.1.4
   Na+ [cytosol] + tetradecenoylcarnitine(5) [cytosol] <-> Na+ [extracellular] + tetradecenoylcarnitine(5) [extracellular]

4036. Transport of Tetradecanoyl Carnitine
   tetradecenoylcarnitine(5) [extracellular] <-> tetradecenoylcarnitine(5) [cytosol]
   Evidence: PMID 19720082

4037. Transport of 12-Hydroperoxyeicosa-5, 8, 10, 14-Tetraenoate, by FATP, EC 3.1.1.4
   12(S)-HPETE [cytosol] + ATP [cytosol] + H2O [cytosol] -> 12(S)-HPETE [extracellular] + ADP [cytosol] + H+ [cytosol] + Pi [cytosol]
   Evidence: PMID 9831619, 5555776, 23104810

4038. Transport of 12-Hydroperoxyeicosa-5, 8, 10, 14-Tetraenoate, by Diffusion
   12(S)-HPETE [extracellular] -> 12(S)-HPETE [cytosol]
   Evidence: PMID 17494091, 17164132, 8593700

4039. Transport of 15(S)-HPETE, Active Transport, EC 3.1.1.4
   15(S)-HPETE [cytosol] + ATP [cytosol] + H2O [cytosol] -> ADP [cytosol] + H+ [cytosol] + Pi [cytosol] + 15(S)-HPETE [extracellular]
   Evidence: PMID 23104810

4040. Transport of 15(S)-HPETE, Diffusion
   15(S)-HPETE [extracellular] -> 15(S)-HPETE [cytosol]
   Evidence: PMID 17494091, 17164132, 8593700

4041. Transport of 5-Amino-4-Oxopentanoate, Proton Symport, EC 3.1.1.4
   5-aminolevulinate [cytosol] + 2 H+ [cytosol] <-> 2 H+ [extracellular] + 5-aminolevulinate [extracellular]
   Genes: SLC15A1
   Evidence: PMID 19789362

4042. 5-Aminolevulinate Transport in via Proton Symport
   H+ [extracellular] + 5-aminolevulinate [extracellular] -> 5-aminolevulinate [cytosol] + H+ [cytosol]
   Genes: SLC15A1 or SLC36A1
   Evidence: PMID 19789362

4043. Transport of 11, 12-EET, FATP
   11,12-EET [cytosol] + ATP [cytosol] + H2O [cytosol] -> ADP [cytosol] + H+ [cytosol] + Pi [cytosol] + 11,12-EET [extracellular]
   Evidence: PMID 23104810

4044. Transport of 11, 12-EET, Diffusion
   11,12-EET [extracellular] -> 11,12-EET [cytosol]
   Evidence: PMID 17494091, 17164132, 8593700

4045. Transport of 14, 15-EET, Active Transport
   14,15-EET [cytosol] + ATP [cytosol] + H2O [cytosol] -> ADP [cytosol] + H+ [cytosol] + Pi [cytosol] + 14,15-EET [extracellular]
   Evidence: PMID 9831619, 5555776, 23104810

4046. Transport of 14, 15-EET, Diffusion
   14,15-EET [extracellular] -> 14,15-EET [cytosol]
   Evidence: PMID 17494091, 17164132, 8593700

4047. Transport of 12S-HHT, FATP
   12(S)-HHT [cytosol] + ATP [cytosol] + H2O [cytosol] -> ADP [cytosol] + H+ [cytosol] + Pi [cytosol] + 12(S)-HHT [extracellular]
   Evidence: PMID 24653705, 9831619, 5555776, 23104810

4048. Transport of 12S-HHT by Diffusion
   12(S)-HHT [extracellular] -> 12(S)-HHT [cytosol]
   Evidence: PMID 17494091, 17164132, 8593700

4049. Transport of 15-Hydroxy- (8Z, 11Z, 13E)-Eicosatrienoate, Active Transport
   15(S)-HETrE [cytosol] + ATP [cytosol] + H2O [cytosol] -> ADP [cytosol] + H+ [cytosol] + Pi [cytosol] + 15(S)-HETrE [extracellular]
   Evidence: PMID 24653705, 9831619, 5555776, 23104810

4050. Transport of 15-Hydroxy- (8Z, 11Z, 13E)-Eicosatrienoate, Active
   ATP [cytosol] + H2O [cytosol] + 15(S)-HETrE [extracellular] -> 15(S)-HETrE [cytosol] + ADP [cytosol] + H+ [cytosol] + Pi [cytosol]
   Genes: SLC27A5 or SLC27A6 or SLC27A1 or SLC27A2 or SLC27A3 or SLC27A4
   Evidence: PMID 16868315, 17901542, 16357361, 17495600

4051. Transport of 15(S)-HEPE, Active Transport
   15(S)-HEPE [cytosol] + ATP [cytosol] + H2O [cytosol] -> ADP [cytosol] + H+ [cytosol] + Pi [cytosol] + 15(S)-HEPE [extracellular]
   Evidence: PMID 24653705, 9831619, 5555776, 23104810

4052. Transport of 15(S)-HEPE, Diffusion
   15(S)-HEPE [extracellular] -> 15(S)-HEPE [cytosol]
   Evidence: PMID 17494091, 17164132, 8593700

4053. Transport of 14, 15-DIHETE, Active Transport
   14,15-DiHETE [cytosol] + ATP [cytosol] + H2O [cytosol] -> ADP [cytosol] + H+ [cytosol] + Pi [cytosol] + 14,15-DiHETE [extracellular]
   Evidence: PMID 24653705, 9831619, 5555776, 23104810

4054. Transport of 14, 15-DIHETE, Diffusion
   14,15-DiHETE [extracellular] -> 14,15-DiHETE [cytosol]
   Evidence: PMID 17494091, 17164132, 8593700

4055. Transport of Thromboxane B2
   ATP [cytosol] + H2O [cytosol] + thromboxane B2 [cytosol] -> ADP [cytosol] + H+ [cytosol] + Pi [cytosol] + thromboxane B2 [extracellular]
   Evidence: PMID 15070098

4056. Transport of L-Normetanephrine
   normetanephrine [extracellular] <-> normetanephrine [cytosol]
   Evidence: PMID 24870542

4057. L-Normetanephrine Seceretion via Secretory Vesicle (ATP Driven)
   2 ATP [cytosol] + 2 H2O [cytosol] + 3 normetanephrine [cytosol] -> 2 ADP [cytosol] + 2 H+ [cytosol] + 2 Pi [cytosol] + 3 normetanephrine [extracellular]
   Evidence: PMID 21749716

4058. N-Acetylneuraminate Proton Symport, EC 3.1.4.12
   H+ [extracellular] + N-acetylneuraminate [extracellular] -> H+ [cytosol] + N-acetylneuraminate [cytosol]
   Evidence: PMID 21749716

4059. N-Acetylneuraminate Export
   N-acetylneuraminate [cytosol] -> N-acetylneuraminate [extracellular]
   Evidence: PMID 25901891

4060. Transport of 1-Docosahexenoylglycerophosphocholine (Delta 4, 7, 10, 13, 16, 19), Sn1-Lpc (22:6), EC 3.6.3.44, 3.6.3.1
   ATP [cytosol] + H2O [cytosol] + 1-Docosahexenoylglycerophosphocholine (Delta 4, 7, 10, 13, 16, 19), Sn1-Lpc (22:6) [cytosol] -> ADP [cytosol] + H+ [cytosol] + Pi [cytosol] + 1-Docosahexenoylglycerophosphocholine (Delta 4, 7, 10, 13, 16, 19), Sn1-Lpc (22:6) [extracellular]
   Genes: ABCB4 or ATP8B1 or ATP8B2 or ABCA1 or ATP10A
   Evidence: PMID 9070263, 11355874, 25947375

4061. Transport of 1-Docosahexenoylglycerophosphocholine (Delta 4, 7, 10, 13, 16, 19), Sn1-Lpc (22:6), Vescicular, EC 3.6.3.44, 3.6.3.1
   1-Docosahexenoylglycerophosphocholine (Delta 4, 7, 10, 13, 16, 19), Sn1-Lpc (22:6) [extracellular] -> 1-Docosahexenoylglycerophosphocholine (Delta 4, 7, 10, 13, 16, 19), Sn1-Lpc (22:6) [cytosol]
   Evidence: PMID 10856719

4062. Transport of 2-Linoleoylglycerophosphocholine, EC 3.6.3.44, 3.6.3.1
   ATP [cytosol] + H2O [cytosol] + 2-Linoleoylglycerophosphocholine [cytosol] -> ADP [cytosol] + H+ [cytosol] + Pi [cytosol] + 2-Linoleoylglycerophosphocholine [extracellular]
   Genes: ABCB4 or ATP8B1 or ATP8B2 or ABCA1 or ATP10A
   Evidence: PMID 9070263, 11355874, 25947375

4063. Transport of 2-Linoleoylglycerophosphocholine, Vescicular
   2-Linoleoylglycerophosphocholine [extracellular] -> 2-Linoleoylglycerophosphocholine [cytosol]
   Evidence: PMID 10856719

4064. Transport of 2-Oleoylglycerophosphocholine, EC 3.6.3.44, 3.6.3.1
   ATP [cytosol] + H2O [cytosol] + 2-Oleoylglycerophosphocholine [cytosol] -> ADP [cytosol] + H+ [cytosol] + Pi [cytosol] + 2-Oleoylglycerophosphocholine [extracellular]
   Genes: ABCB4 or ATP8B1 or ATP8B2 or ABCA1 or ATP10A
   Evidence: PMID 9070263, 11355874, 25947375

4065. Transport of 2-Oleoylglycerophosphocholine, Vescicular
   2-Oleoylglycerophosphocholine [extracellular] -> 2-Oleoylglycerophosphocholine [cytosol]
   Evidence: PMID 10856719

4066. Transport of 2-Stearoylglycerophosphocholine, EC 3.6.3.44, 3.6.3.1
   ATP [cytosol] + H2O [cytosol] + 2-Stearoylglycerophosphocholine [cytosol] -> ADP [cytosol] + H+ [cytosol] + Pi [cytosol] + 2-Stearoylglycerophosphocholine [extracellular]
   Genes: ABCB4 or ATP8B1 or ATP8B2 or ABCA1 or ATP10A
   Evidence: PMID 9070263, 11355874, 25947375

4067. Transport of 2-Stearoylglycerophosphocholine, Vescicular
   2-Stearoylglycerophosphocholine [extracellular] -> 2-Stearoylglycerophosphocholine [cytosol]
   Evidence: PMID 10856719

4068. Transport of 1-Arachidonoyl-Glycero-3-Phosphocholine, EC 3.6.3.44, 3.6.3.1
   ATP [cytosol] + H2O [cytosol] + 1-Arachidonoyl-Glycero-3-Phosphocholine [cytosol] -> ADP [cytosol] + H+ [cytosol] + Pi [cytosol] + 1-Arachidonoyl-Glycero-3-Phosphocholine [extracellular]
   Genes: ABCB4 or ATP8B1 or ATP8B2 or ABCA1 or ATP10A
   Evidence: PMID 9070263, 11355874, 25947375

4069. Transport of 1-Arachidonoyl-Glycero-3-Phosphocholine, Vescicular
   1-Arachidonoyl-Glycero-3-Phosphocholine [extracellular] -> 1-Arachidonoyl-Glycero-3-Phosphocholine [cytosol]
   Evidence: PMID 10856719

4070. Transport of 1-Docosahexaenoylglycerophosphocholine, EC 3.6.3.44, 3.6.3.1
   ATP [cytosol] + H2O [cytosol] + 1-Docosahexaenoylglycerophosphocholine [cytosol] -> ADP [cytosol] + H+ [cytosol] + Pi [cytosol] + 1-Docosahexaenoylglycerophosphocholine [extracellular]
   Genes: ABCB4 or ATP8B1 or ATP8B2 or ABCA1 or ATP10A
   Evidence: PMID 9070263, 11355874, 25947375

4071. Transport of 1-Docosahexaenoylglycerophosphocholine, Vescicular
   1-Docosahexaenoylglycerophosphocholine [extracellular] -> 1-Docosahexaenoylglycerophosphocholine [cytosol]
   Evidence: PMID 10856719

4072. Transport of 1-Eicosadienoylglycerophosphocholine (Delta 11, 14), EC 3.6.3.44, 3.6.3.1
   ATP [cytosol] + H2O [cytosol] + 1-Eicosadienoylglycerophosphocholine (Delta 11,14) [cytosol] -> ADP [cytosol] + H+ [cytosol] + Pi [cytosol] + 1-Eicosadienoylglycerophosphocholine (Delta 11,14) [extracellular]
   Genes: ABCB4 or ATP8B1 or ATP8B2 or ABCA1 or ATP10A
   Evidence: PMID 9070263, 11355874, 25947375

4073. Transport of 1-Eicosadienoylglycerophosphocholine (Delta 11, 14), Vescicular
   1-Eicosadienoylglycerophosphocholine (Delta 11,14) [extracellular] -> 1-Eicosadienoylglycerophosphocholine (Delta 11,14) [cytosol]
   Evidence: PMID 10856719

4074. Transport of 1-Eicosatrienoylglycerophosphocholine (Delta 11, 14, 17), EC 3.6.3.44, 3.6.3.1
   ATP [cytosol] + H2O [cytosol] + 1-Eicosatrienoylglycerophosphocholine (Delta 11, 14, 17) [cytosol] -> ADP [cytosol] + H+ [cytosol] + Pi [cytosol] + 1-Eicosatrienoylglycerophosphocholine (Delta 11, 14, 17) [extracellular]
   Genes: ABCB4 or ATP8B1 or ATP8B2 or ABCA1 or ATP10A
   Evidence: PMID 9070263, 11355874, 25947375

4075. Transport of 1-Eicosatrienoylglycerophosphocholine (Delta 11, 14, 17), Vescicular
   1-Eicosatrienoylglycerophosphocholine (Delta 11, 14, 17) [extracellular] -> 1-Eicosatrienoylglycerophosphocholine (Delta 11, 14, 17) [cytosol]
   Evidence: PMID 10856719

4076. Transport of 1-Heptadecanoylglycerophosphocholine, EC 3.6.3.44, 3.6.3.1
   ATP [cytosol] + H2O [cytosol] + 1-Heptadecanoylglycerophosphocholine [cytosol] -> ADP [cytosol] + H+ [cytosol] + Pi [cytosol] + 1-Heptadecanoylglycerophosphocholine [extracellular]
   Genes: ABCB4 or ATP8B1 or ATP8B2 or ABCA1 or ATP10A
   Evidence: PMID 9070263, 11355874, 25947375

4077. Transport of 1-Heptadecanoylglycerophosphocholine, Vescicular
   1-Heptadecanoylglycerophosphocholine [extracellular] -> 1-Heptadecanoylglycerophosphocholine [cytosol]
   Evidence: PMID 10856719

4078. Transport of 1-Linoleoylglycerophosphocholine (Delta 9, 12), EC 3.6.3.44, 3.6.3.1
   ATP [cytosol] + H2O [cytosol] + 1-Linoleoylglycerophosphocholine (Delta 9,12) [cytosol] -> ADP [cytosol] + H+ [cytosol] + Pi [cytosol] + 1-Linoleoylglycerophosphocholine (Delta 9,12) [extracellular]
   Genes: ABCB4 or ATP8B1 or ATP8B2 or ABCA1 or ATP10A
   Evidence: PMID 9070263, 11355874, 25947375

4079. Transport of 1-Linoleoylglycerophosphocholine (Delta 9, 12), Vescicular, EC 3.6.3.44, 3.6.3.1
   1-Linoleoylglycerophosphocholine (Delta 9,12) [extracellular] -> 1-Linoleoylglycerophosphocholine (Delta 9,12) [cytosol]
   Evidence: PMID 10856719

4080. Transport of 1-Myristoylglycerophosphocholine, EC 3.6.3.44, 3.6.3.1
   ATP [cytosol] + H2O [cytosol] + 1-Myristoylglycerophosphocholine [cytosol] -> ADP [cytosol] + H+ [cytosol] + Pi [cytosol] + 1-Myristoylglycerophosphocholine [extracellular]
   Genes: ABCB4 or ATP8B1 or ATP8B2 or ABCA1 or ATP10A
   Evidence: PMID 9070263, 11355874, 25947375

4081. Transport of 1-Myristoylglycerophosphocholine, Vescicular
   1-Myristoylglycerophosphocholine [extracellular] -> 1-Myristoylglycerophosphocholine [cytosol]
   Evidence: PMID 10856719

4082. Transport of 1-Pentadecanoylglycerophosphocholine, Sn1-Lpc (15:0), EC 3.6.3.44, 3.6.3.1
   ATP [cytosol] + H2O [cytosol] + 1-Pentadecanoylglycerophosphocholine, Sn1-Lpc (15:0) [cytosol] -> ADP [cytosol] + H+ [cytosol] + Pi [cytosol] + 1-Pentadecanoylglycerophosphocholine, Sn1-Lpc (15:0) [extracellular]
   Genes: ABCB4 or ATP8B1 or ATP8B2 or ABCA1 or ATP10A
   Evidence: PMID 9070263, 11355874, 25947375

4083. Transport of 1-Pentadecanoylglycerophosphocholine, Sn1-Lpc (15:0), Vescicular
   1-Pentadecanoylglycerophosphocholine, Sn1-Lpc (15:0) [extracellular] -> 1-Pentadecanoylglycerophosphocholine, Sn1-Lpc (15:0) [cytosol]
   Evidence: PMID 10856719

4084. Transport of 1-Octadeca-Trienoylglycerophosphocholine, Sn1-Lpc (18:3, Delta 9, 12, 15), EC 3.6.3.44, 3.6.3.1
   ATP [cytosol] + H2O [cytosol] + 1-Octadeca-Trienoylglycerophosphocholine, Sn1-Lpc (18:3, Delta 9, 12, 15) [cytosol] -> ADP [cytosol] + H+ [cytosol] + Pi [cytosol] + 1-Octadeca-Trienoylglycerophosphocholine, Sn1-Lpc (18:3, Delta 9, 12, 15) [extracellular]
   Genes: ABCB4 or ATP8B1 or ATP8B2 or ABCA1 or ATP10A
   Evidence: PMID 9070263, 11355874, 25947375

4085. Transport of 1-Octadeca-Trienoylglycerophosphocholine, Sn1-Lpc (18:3, Delta 9, 12, 15), Vescicular
   1-Octadeca-Trienoylglycerophosphocholine, Sn1-Lpc (18:3, Delta 9, 12, 15) [extracellular] -> 1-Octadeca-Trienoylglycerophosphocholine, Sn1-Lpc (18:3, Delta 9, 12, 15) [cytosol]
   Evidence: PMID 10856719

4086. Transport of 1-Octadeca-Trienoylglycerophosphocholine, Sn1-Lpc (18:3, Delta 6, 9, 12), EC 3.6.3.44, 3.6.3.1
   ATP [cytosol] + H2O [cytosol] + 1-Octadeca-Trienoylglycerophosphocholine, Sn1-Lpc (18:3, Delta 6, 9, 12) [cytosol] -> ADP [cytosol] + H+ [cytosol] + Pi [cytosol] + 1-Octadeca-Trienoylglycerophosphocholine, Sn1-Lpc (18:3, Delta 6, 9, 12) [extracellular]
   Genes: ABCB4 or ATP8B1 or ATP8B2 or ABCA1 or ATP10A
   Evidence: PMID 9070263, 11355874, 25947375

4087. Transport of 1-Octadeca-Trienoylglycerophosphocholine, Sn1-Lpc (18:3, Delta 6, 9, 12), Vescicular
   1-Octadeca-Trienoylglycerophosphocholine, Sn1-Lpc (18:3, Delta 6, 9, 12) [extracellular] -> 1-Octadeca-Trienoylglycerophosphocholine, Sn1-Lpc (18:3, Delta 6, 9, 12) [cytosol]
   Evidence: PMID 10856719

4088. Transport of 1-NoNADecanoylglycerophosphocholine, Sn1-Lpc (19:0), EC 3.6.3.44, 3.6.3.1
   ATP [cytosol] + H2O [cytosol] + 1-Nonadecanoylglycerophosphocholine, Sn1-Lpc (19:0) [cytosol] -> ADP [cytosol] + H+ [cytosol] + Pi [cytosol] + 1-Nonadecanoylglycerophosphocholine, Sn1-Lpc (19:0) [extracellular]
   Genes: ABCB4 or ATP8B1 or ATP8B2 or ABCA1 or ATP10A
   Evidence: PMID 9070263, 11355874, 25947375

4089. Transport of 1-NoNADecanoylglycerophosphocholine, Sn1-Lpc (19:0), Vescicular, EC 3.6.3.44, 3.6.3.1
   1-Nonadecanoylglycerophosphocholine, Sn1-Lpc (19:0) [extracellular] -> 1-Nonadecanoylglycerophosphocholine, Sn1-Lpc (19:0) [cytosol]
   Evidence: PMID 10856719

4090. Transport of 1-Eicosenoylglycerophosphocholine (Delta 11) , Sn1-Lpc (20:1), EC 3.6.3.44, 3.6.3.1
   ATP [cytosol] + H2O [cytosol] + 1-Eicosenoylglycerophosphocholine (Delta 11) ,Sn1-Lpc (20:1) [cytosol] -> ADP [cytosol] + H+ [cytosol] + Pi [cytosol] + 1-Eicosenoylglycerophosphocholine (Delta 11) ,Sn1-Lpc (20:1) [extracellular]
   Genes: ABCB4 or ATP8B1 or ATP8B2 or ABCA1 or ATP10A
   Evidence: PMID 9070263, 11355874, 25947375

4091. Transport of 1-Eicosenoylglycerophosphocholine (Delta 11) , Sn1-Lpc (20:1), Vescicular, EC 3.6.3.44, 3.6.3.1
   1-Eicosenoylglycerophosphocholine (Delta 11) ,Sn1-Lpc (20:1) [extracellular] -> 1-Eicosenoylglycerophosphocholine (Delta 11) ,Sn1-Lpc (20:1) [cytosol]
   Evidence: PMID 10856719

4092. Transport of 1-Dihomo-Linolenoylglycerophosphocholine (20:3, Delta 8, 11, 14), Lysopc A C20:3, EC 3.6.3.44, 3.6.3.1
   ATP [cytosol] + H2O [cytosol] + 1-Dihomo-Linolenoylglycerophosphocholine (20:3, Delta 8, 11, 14), Lysopc A C20:3 [cytosol] -> ADP [cytosol] + H+ [cytosol] + Pi [cytosol] + 1-Dihomo-Linolenoylglycerophosphocholine (20:3, Delta 8, 11, 14), Lysopc A C20:3 [extracellular]
   Genes: ABCB4 or ATP8B1 or ATP8B2 or ABCA1 or ATP10A
   Evidence: PMID 9070263, 11355874, 25947375

4093. Transport of 1-Dihomo-Linolenoylglycerophosphocholine (20:3, Delta 8, 11, 14), Lysopc A C20:3, Vescicular, EC 3.6.3.44, 3.6.3.1
   1-Dihomo-Linolenoylglycerophosphocholine (20:3, Delta 8, 11, 14), Lysopc A C20:3 [extracellular] -> 1-Dihomo-Linolenoylglycerophosphocholine (20:3, Delta 8, 11, 14), Lysopc A C20:3 [cytosol]
   Evidence: PMID 10856719

4094. Transport of 1-Eicosatetraenoylglycerophosphocholine (Delta 8, 11, 14, 17), Sn1-Lpc (20:4), EC 3.6.3.44, 3.6.3.1
   ATP [cytosol] + H2O [cytosol] + 1-Eicosatetraenoylglycerophosphocholine (Delta 8, 11, 14, 17), Sn1-Lpc (20:4) [cytosol] -> ADP [cytosol] + H+ [cytosol] + Pi [cytosol] + 1-Eicosatetraenoylglycerophosphocholine (Delta 8, 11, 14, 17), Sn1-Lpc (20:4) [extracellular]
   Genes: ABCB4 or ATP8B1 or ATP8B2 or ABCA1 or ATP10A
   Evidence: PMID 9070263, 11355874, 25947375

4095. Transport of 1-Eicosatetraenoylglycerophosphocholine (Delta 8, 11, 14, 17), Sn1-Lpc (20:4), Vescicular, EC 3.6.3.44, 3.6.3.1
   1-Eicosatetraenoylglycerophosphocholine (Delta 8, 11, 14, 17), Sn1-Lpc (20:4) [extracellular] -> 1-Eicosatetraenoylglycerophosphocholine (Delta 8, 11, 14, 17), Sn1-Lpc (20:4) [cytosol]
   Evidence: PMID 10856719

4096. Transport of 1-Eicosapentenoylglycerophosphocholine (Delta 5, 8, 11, 14, 17), Sn1-Lpc (20:5), EC 3.6.3.44, 3.6.3.1
   ATP [cytosol] + H2O [cytosol] + 1-Eicosapentenoylglycerophosphocholine (Delta 5, 8, 11, 14, 17), Sn1-Lpc (20:5) [cytosol] -> ADP [cytosol] + H+ [cytosol] + Pi [cytosol] + 1-Eicosapentenoylglycerophosphocholine (Delta 5, 8, 11, 14, 17), Sn1-Lpc (20:5) [extracellular]
   Genes: ABCB4 or ATP8B1 or ATP8B2 or ABCA1 or ATP10A
   Evidence: PMID 9070263, 11355874, 25947375

4097. Transport of 1-Eicosapentenoylglycerophosphocholine (Delta 5, 8, 11, 14, 17), Sn1-Lpc (20:5), Vescicular, EC 3.6.3.44, 3.6.3.1
   1-Eicosapentenoylglycerophosphocholine (Delta 5, 8, 11, 14, 17), Sn1-Lpc (20:5) [extracellular] -> 1-Eicosapentenoylglycerophosphocholine (Delta 5, 8, 11, 14, 17), Sn1-Lpc (20:5) [cytosol]
   Evidence: PMID 10856719

4098. Transport of 1-Docosatetraenoylglycerophosphocholine (Delta 7, 10, 13, 16), Sn1-Lpc (22:4), EC 3.6.3.44, 3.6.3.1
   ATP [cytosol] + H2O [cytosol] + 1-Docosatetraenoylglycerophosphocholine (Delta 7, 10, 13, 16), Sn1-Lpc (22:4) [cytosol] -> ADP [cytosol] + H+ [cytosol] + Pi [cytosol] + 1-Docosatetraenoylglycerophosphocholine (Delta 7, 10, 13, 16), Sn1-Lpc (22:4) [extracellular]
   Genes: ABCB4 or ATP8B1 or ATP8B2 or ABCA1 or ATP10A
   Evidence: PMID 9070263, 11355874, 25947375

4099. Transport of 1-Docosatetraenoylglycerophosphocholine (Delta 7, 10, 13, 16), Sn1-Lpc (22:4), Vescicular, EC 3.6.3.44, 3.6.3.1
   1-Docosatetraenoylglycerophosphocholine (Delta 7, 10, 13, 16), Sn1-Lpc (22:4) [extracellular] -> 1-Docosatetraenoylglycerophosphocholine (Delta 7, 10, 13, 16), Sn1-Lpc (22:4) [cytosol]
   Evidence: PMID 10856719

4100. Transport of 1-Docosapentenoylglycerophosphocholine (Delta 7, 10, 13, 16, 19), Sn1-Lpc (22:5)-W3, EC 3.6.3.44, 3.6.3.1
   ATP [cytosol] + H2O [cytosol] + 1-Docosapentenoylglycerophosphocholine (Delta 7, 10, 13, 16, 19), Sn1-Lpc (22:5)-W3 [cytosol] -> ADP [cytosol] + H+ [cytosol] + Pi [cytosol] + 1-Docosapentenoylglycerophosphocholine (Delta 7, 10, 13, 16, 19), Sn1-Lpc (22:5)-W3 [extracellular]
   Genes: ABCB4 or ATP8B1 or ATP8B2 or ABCA1 or ATP10A
   Evidence: PMID 9070263, 11355874, 25947375

4101. Transport of 1-Docosapentenoylglycerophosphocholine (Delta 7, 10, 13, 16, 19), Sn1-Lpc (22:5)-W3, Vescicular, EC 3.6.3.44, 3.6.3.1
   1-Docosapentenoylglycerophosphocholine (Delta 7, 10, 13, 16, 19), Sn1-Lpc (22:5)-W3 [extracellular] -> 1-Docosapentenoylglycerophosphocholine (Delta 7, 10, 13, 16, 19), Sn1-Lpc (22:5)-W3 [cytosol]
   Evidence: PMID 10856719

4102. Transport of 1-Docosapentenoylglycerophosphocholine (Delta 4, 7, 10, 13, 16), Sn1-Lpc (22:5)-W6, EC 3.6.3.44, 3.6.3.1
   ATP [cytosol] + H2O [cytosol] + 1-Docosapentenoylglycerophosphocholine (Delta 4, 7, 10, 13, 16), Sn1-Lpc (22:5)-W6 [cytosol] -> ADP [cytosol] + H+ [cytosol] + Pi [cytosol] + 1-Docosapentenoylglycerophosphocholine (Delta 4, 7, 10, 13, 16), Sn1-Lpc (22:5)-W6 [extracellular]
   Genes: ABCB4 or ATP8B1 or ATP8B2 or ABCA1 or ATP10A
   Evidence: PMID 9070263, 11355874, 25947375

4103. Transport of 1-Docosapentenoylglycerophosphocholine (Delta 4, 7, 10, 13, 16), Sn1-Lpc (22:5)-W6, Vescicular, EC 3.6.3.44, 3.6.3.1
   1-Docosapentenoylglycerophosphocholine (Delta 4, 7, 10, 13, 16), Sn1-Lpc (22:5)-W6 [extracellular] -> 1-Docosapentenoylglycerophosphocholine (Delta 4, 7, 10, 13, 16), Sn1-Lpc (22:5)-W6 [cytosol]
   Evidence: PMID 10856719

4104. Transport of 1-Lignocericylglycerophosphocholine (24:0), Lysopc A C24, EC 3.6.3.44, 3.6.3.1
   ATP [cytosol] + H2O [cytosol] + 1-Lignocericylglycerophosphocholine (24:0), Lysopc A C24 [cytosol] -> ADP [cytosol] + H+ [cytosol] + Pi [cytosol] + 1-Lignocericylglycerophosphocholine (24:0), Lysopc A C24 [extracellular]
   Genes: ABCB4 or ATP8B1 or ATP8B2 or ABCA1 or ATP10A
   Evidence: PMID 9070263, 11355874, 25947375

4105. Transport of 1-Lignocericylglycerophosphocholine (24:0), Lysopc A C24, Vescicular, EC 3.6.3.44, 3.6.3.1
   1-Lignocericylglycerophosphocholine (24:0), Lysopc A C24 [extracellular] -> 1-Lignocericylglycerophosphocholine (24:0), Lysopc A C24 [cytosol]
   Evidence: PMID 10856719

4106. Transport of 1-Oleoylglycerophosphocholine (Delta 9), EC 3.6.3.44, 3.6.3.1
   ATP [cytosol] + H2O [cytosol] + 1-Oleoylglycerophosphocholine (Delta 9) [cytosol] -> ADP [cytosol] + H+ [cytosol] + Pi [cytosol] + 1-Oleoylglycerophosphocholine (Delta 9) [extracellular]
   Genes: ABCB4 or ATP8B1 or ATP8B2 or ABCA1 or ATP10A
   Evidence: PMID 9070263, 11355874, 25947375

4107. Transport of 1-Oleoylglycerophosphocholine (Delta 9), Vescicular, EC 3.6.3.44, 3.6.3.1
   1-Oleoylglycerophosphocholine (Delta 9) [extracellular] -> 1-Oleoylglycerophosphocholine (Delta 9) [cytosol]
   Evidence: PMID 10856719

4108. Transport of 1-Palmitoleoylglycerophosphocholine (Delta 9), EC 3.6.3.44, 3.6.3.1
   ATP [cytosol] + H2O [cytosol] + 1-Palmitoleoylglycerophosphocholine (Delta 9) [cytosol] -> ADP [cytosol] + H+ [cytosol] + Pi [cytosol] + 1-Palmitoleoylglycerophosphocholine (Delta 9) [extracellular]
   Genes: ABCB4 or ATP8B1 or ATP8B2 or ABCA1 or ATP10A
   Evidence: PMID 9070263, 11355874, 25947375

4109. Transport of 1-Palmitoleoylglycerophosphocholine (Delta 9), Vescicular, EC 3.6.3.44, 3.6.3.1
   1-Palmitoleoylglycerophosphocholine (Delta 9) [extracellular] -> 1-Palmitoleoylglycerophosphocholine (Delta 9) [cytosol]
   Evidence: PMID 10856719

4110. Transport of 1-Stearoylglycerophosphocholine, EC 3.6.3.44, 3.6.3.1
   ATP [cytosol] + H2O [cytosol] + 1-Stearoylglycerophosphocholine [cytosol] -> ADP [cytosol] + H+ [cytosol] + Pi [cytosol] + 1-Stearoylglycerophosphocholine [extracellular]
   Genes: ABCB4 or ATP8B1 or ATP8B2 or ABCA1 or ATP10A
   Evidence: PMID 9070263, 11355874, 25947375

4111. Transport of 1-Stearoylglycerophosphocholine, Vescicular, EC 3.6.3.44, 3.6.3.1
   1-Stearoylglycerophosphocholine [extracellular] -> 1-Stearoylglycerophosphocholine [cytosol]
   Evidence: PMID 10856719

4112. Transport of 1-Didecanoylglycerophosphoethanolamine (C12:0 Pe), EC 3.6.3.1
   ATP [cytosol] + H2O [cytosol] + 1-Didecanoylglycerophosphoethanolamine (C12:0 Pe) [cytosol] -> ADP [cytosol] + H+ [cytosol] + Pi [cytosol] + 1-Didecanoylglycerophosphoethanolamine (C12:0 Pe) [extracellular]
   Genes: ATP11A or ATP11C
   Evidence: PMID 25947375

4113. Transport of 1-Didecanoylglycerophosphoethanolamine (C12:0 Pe), Vescicular, EC 3.6.3.44, 3.6.3.1
   1-Didecanoylglycerophosphoethanolamine (C12:0 Pe) [extracellular] -> 1-Didecanoylglycerophosphoethanolamine (C12:0 Pe) [cytosol]
   Evidence: PMID 10856719

4114. Transport of 1-Tridecanoylglycerophosphoethanolamine (C13:0 Pe), EC 3.6.3.1
   ATP [cytosol] + H2O [cytosol] + 1-Tridecanoylglycerophosphoethanolamine (C13:0 Pe) [cytosol] -> ADP [cytosol] + H+ [cytosol] + Pi [cytosol] + 1-Tridecanoylglycerophosphoethanolamine (C13:0 Pe) [extracellular]
   Genes: ATP11A or ATP11C
   Evidence: PMID 25947375

4115. Transport of 1-Tridecanoylglycerophosphoethanolamine (C13:0 Pe), Vescicular, EC 3.6.3.44, 3.6.3.1
   1-Tridecanoylglycerophosphoethanolamine (C13:0 Pe) [extracellular] -> 1-Tridecanoylglycerophosphoethanolamine (C13:0 Pe) [cytosol]
   Evidence: PMID 10856719

4116. Transport of 1-Myristoylglycerophosphoethanolamine (C14:0 Pe), EC 3.6.3.1
   ATP [cytosol] + H2O [cytosol] + 1-Myristoylglycerophosphoethanolamine (C14:0 Pe) [cytosol] -> ADP [cytosol] + H+ [cytosol] + Pi [cytosol] + 1-Myristoylglycerophosphoethanolamine (C14:0 Pe) [extracellular]
   Genes: ATP11A or ATP11C
   Evidence: PMID 25947375

4117. Transport of 1-Myristoylglycerophosphoethanolamine (C14:0 Pe), Vescicular, EC 3.6.3.44, 3.6.3.1
   1-Myristoylglycerophosphoethanolamine (C14:0 Pe) [extracellular] -> 1-Myristoylglycerophosphoethanolamine (C14:0 Pe) [cytosol]
   Evidence: PMID 10856719

4118. Transport of 1-Pentadecanoylglycerophosphoethanolamine (C15:0 Pe), EC 3.6.3.1
   ATP [cytosol] + H2O [cytosol] + 1-Pentadecanoylglycerophosphoethanolamine (C15:0 Pe) [cytosol] -> ADP [cytosol] + H+ [cytosol] + Pi [cytosol] + 1-Pentadecanoylglycerophosphoethanolamine (C15:0 Pe) [extracellular]
   Genes: ATP11A or ATP11C
   Evidence: PMID 25947375

4119. Transport of 1-Pentadecanoylglycerophosphoethanolamine (C15:0 Pe), Vescicular, EC 3.6.3.44, 3.6.3.1
   1-Pentadecanoylglycerophosphoethanolamine (C15:0 Pe) [extracellular] -> 1-Pentadecanoylglycerophosphoethanolamine (C15:0 Pe) [cytosol]
   Evidence: PMID 10856719

4120. Transport of 1-Hexadecenoylglycerophosphoethanolamine (C16:1 Pe, Delta 9), EC 3.6.3.1
   ATP [cytosol] + H2O [cytosol] + 1-Hexadecenoylglycerophosphoethanolamine (C16:1 Pe, Delta 9) [cytosol] -> ADP [cytosol] + H+ [cytosol] + Pi [cytosol] + 1-Hexadecenoylglycerophosphoethanolamine (C16:1 Pe, Delta 9) [extracellular]
   Genes: ATP11A or ATP11C
   Evidence: PMID 25947375

4121. Transport of 1-Hexadecenoylglycerophosphoethanolamine (C16:1 Pe, Delta 9), Vescicular, EC 3.6.3.44, 3.6.3.1
   1-Hexadecenoylglycerophosphoethanolamine (C16:1 Pe, Delta 9) [extracellular] -> 1-Hexadecenoylglycerophosphoethanolamine (C16:1 Pe, Delta 9) [cytosol]
   Evidence: PMID 10856719

4122. Transport of 1-Heptadecanoylglycerophosphoethanolamine (C17:0 Pe), EC 3.6.3.1
   ATP [cytosol] + H2O [cytosol] + 1-Heptadecanoylglycerophosphoethanolamine (C17:0 Pe) [cytosol] -> ADP [cytosol] + H+ [cytosol] + Pi [cytosol] + 1-Heptadecanoylglycerophosphoethanolamine (C17:0 Pe) [extracellular]
   Genes: ATP11A or ATP11C
   Evidence: PMID 25947375

4123. Transport of 1-Heptadecanoylglycerophosphoethanolamine (C17:0 Pe), Vescicular, EC 3.6.3.44, 3.6.3.1
   1-Heptadecanoylglycerophosphoethanolamine (C17:0 Pe) [extracellular] -> 1-Heptadecanoylglycerophosphoethanolamine (C17:0 Pe) [cytosol]
   Evidence: PMID 10856719

4124. 1-Eicosatrienoylglycerophosphoethanolamine (Delta 11, 14, 17), Lpe (20:3), EC 3.6.3.1
   ATP [cytosol] + H2O [cytosol] + 1-Eicosatrienoylglycerophosphoethanolamine (Delta 11, 14, 17), Lpe (20:3) [cytosol] -> ADP [cytosol] + H+ [cytosol] + Pi [cytosol] + 1-Eicosatrienoylglycerophosphoethanolamine (Delta 11, 14, 17), Lpe (20:3) [extracellular]
   Genes: ATP11A or ATP11C
   Evidence: PMID 25947375

4125. 1-Eicosatrienoylglycerophosphoethanolamine (Delta 11, 14, 17), Lpe (20:3), Vescicular, EC 3.6.3.44, 3.6.3.1
   1-Eicosatrienoylglycerophosphoethanolamine (Delta 11, 14, 17), Lpe (20:3) [extracellular] -> 1-Eicosatrienoylglycerophosphoethanolamine (Delta 11, 14, 17), Lpe (20:3) [cytosol]
   Evidence: PMID 10856719

4126. Transport of 1-Docosahexenoylglyceroethanolamine (Delta 4, 7, 10, 13, 16, 19), Lpe (22:6), EC 3.6.3.1
   ATP [cytosol] + H2O [cytosol] + 1-Docosahexenoylglyceroethanolamine (Delta 4, 7, 10, 13, 16, 19), Lpe (22:6) [cytosol] -> ADP [cytosol] + H+ [cytosol] + Pi [cytosol] + 1-Docosahexenoylglyceroethanolamine (Delta 4, 7, 10, 13, 16, 19), Lpe (22:6) [extracellular]
   Genes: ATP11A or ATP11C
   Evidence: PMID 25947375

4127. Transport of 1-Docosahexenoylglyceroethanolamine (Delta 4, 7, 10, 13, 16, 19), Lpe (22:6), Vescicular, EC 3.6.3.44, 3.6.3.1
   1-Docosahexenoylglyceroethanolamine (Delta 4, 7, 10, 13, 16, 19), Lpe (22:6) [extracellular] -> 1-Docosahexenoylglyceroethanolamine (Delta 4, 7, 10, 13, 16, 19), Lpe (22:6) [cytosol]
   Evidence: PMID 10856719

4128. Transport of 2-Linoleoylglycerophosphoethanolamine, EC 3.6.3.1
   ATP [cytosol] + H2O [cytosol] + 2-Linoleoylglycerophosphoethanolamine [cytosol] -> ADP [cytosol] + H+ [cytosol] + Pi [cytosol] + 2-Linoleoylglycerophosphoethanolamine [extracellular]
   Genes: ATP11A or ATP11C
   Evidence: PMID 25947375

4129. Transport of 2-Linoleoylglycerophosphoethanolamine, Vescicular, EC 3.6.3.44, 3.6.3.1
   2-Linoleoylglycerophosphoethanolamine [extracellular] -> 2-Linoleoylglycerophosphoethanolamine [cytosol]
   Evidence: PMID 10856719

4130. Transport of 1-Arachidonoyl-Sn-Glycero-3-Phosphoethanolamine, EC 3.6.3.1
   ATP [cytosol] + H2O [cytosol] + 1-Arachidonoyl-Sn-Glycero-3-Phosphoethanolamine [cytosol] -> ADP [cytosol] + H+ [cytosol] + Pi [cytosol] + 1-Arachidonoyl-Sn-Glycero-3-Phosphoethanolamine [extracellular]
   Genes: ATP11A or ATP11C
   Evidence: PMID 25947375

4131. Transport of 1-Arachidonoyl-Sn-Glycero-3-Phosphoethanolamine, Vescicular, EC 3.6.3.44, 3.6.3.1
   1-Arachidonoyl-Sn-Glycero-3-Phosphoethanolamine [extracellular] -> 1-Arachidonoyl-Sn-Glycero-3-Phosphoethanolamine [cytosol]
   Evidence: PMID 10856719

4132. Transport of 1-Dihomo-Linolenoylglycerophosphoethanolamine (20:3, Delta 8, 11, 14), EC 3.6.3.1
   ATP [cytosol] + H2O [cytosol] + 1-Dihomo-Linolenoylglycerophosphoethanolamine (20:3, Delta 8, 11, 14) [cytosol] -> ADP [cytosol] + H+ [cytosol] + Pi [cytosol] + 1-Dihomo-Linolenoylglycerophosphoethanolamine (20:3, Delta 8, 11, 14) [extracellular]
   Genes: ATP11A or ATP11C
   Evidence: PMID 25947375

4133. Transport of 1-Dihomo-Linolenoylglycerophosphoethanolamine (20:3, Delta 8, 11, 14), Vescicular, EC 3.6.3.44, 3.6.3.1
   1-Dihomo-Linolenoylglycerophosphoethanolamine (20:3, Delta 8, 11, 14) [extracellular] -> 1-Dihomo-Linolenoylglycerophosphoethanolamine (20:3, Delta 8, 11, 14) [cytosol]
   Evidence: PMID 10856719

4134. Transport of 1-Linoleoylglycerophosphoethanolamine (Delta 9, 12), EC 3.6.3.1
   ATP [cytosol] + H2O [cytosol] + 1-Linoleoylglycerophosphoethanolamine (Delta 9,12) [cytosol] -> ADP [cytosol] + H+ [cytosol] + Pi [cytosol] + 1-Linoleoylglycerophosphoethanolamine (Delta 9,12) [extracellular]
   Genes: ATP11A or ATP11C
   Evidence: PMID 25947375

4135. Transport of 1-Linoleoylglycerophosphoethanolamine (Delta 9, 12), Vescicular, EC 3.6.3.44, 3.6.3.1
   1-Linoleoylglycerophosphoethanolamine (Delta 9,12) [extracellular] -> 1-Linoleoylglycerophosphoethanolamine (Delta 9,12) [cytosol]
   Evidence: PMID 10856719

4136. Transport of 1-Palmitoylglycerophosphoethanolamine, EC 3.6.3.1
   ATP [cytosol] + H2O [cytosol] + 1-Palmitoylglycerophosphoethanolamine [cytosol] -> ADP [cytosol] + H+ [cytosol] + Pi [cytosol] + 1-Palmitoylglycerophosphoethanolamine [extracellular]
   Genes: ATP11A or ATP11C
   Evidence: PMID 25947375

4137. Transport of 1-Palmitoylglycerophosphoethanolamine, Vescicular, EC 3.6.3.1
   1-Palmitoylglycerophosphoethanolamine [extracellular] -> 1-Palmitoylglycerophosphoethanolamine [cytosol]
   Evidence: PMID 10856719

4138. Transport of 1-Oleoylglycerophosphoethanolamine (Delta 9), EC 3.6.3.1
   ATP [cytosol] + H2O [cytosol] + 1-Oleoylglycerophosphoethanolamine (Delta 9) [cytosol] -> ADP [cytosol] + H+ [cytosol] + Pi [cytosol] + 1-Oleoylglycerophosphoethanolamine (Delta 9) [extracellular]
   Genes: ATP11A or ATP11C
   Evidence: PMID 25947375

4139. Transport of 1-Oleoylglycerophosphoethanolamine (Delta 9), Vescicular, EC 3.6.3.1
   1-Oleoylglycerophosphoethanolamine (Delta 9) [extracellular] -> 1-Oleoylglycerophosphoethanolamine (Delta 9) [cytosol]
   Evidence: PMID 10856719

4140. Transport of 1-Palmitoylglycerophosphocholine, EC 3.6.3.44, 3.6.3.1
   ATP [cytosol] + H2O [cytosol] + 1-Palmitoylglycerophosphocholine [cytosol] -> ADP [cytosol] + H+ [cytosol] + Pi [cytosol] + 1-Palmitoylglycerophosphocholine [extracellular]
   Genes: ABCB4 or ATP8B1 or ATP8B2 or ABCA1 or ATP10A
   Evidence: PMID 9070263, 11355874, 25947375

4141. Transport of 1-Palmitoylglycerophosphocholine, Vescicular, EC 3.6.3.44, 3.6.3.1
   1-Palmitoylglycerophosphocholine [extracellular] -> 1-Palmitoylglycerophosphocholine [cytosol]
   Evidence: PMID 10856719

4142. Transport of 1-Stearoylglycerophosphoethanolamine, EC 3.6.3.1
   ATP [cytosol] + H2O [cytosol] + 1-Stearoylglycerophosphoethanolamine [cytosol] -> ADP [cytosol] + H+ [cytosol] + Pi [cytosol] + 1-Stearoylglycerophosphoethanolamine [extracellular]
   Genes: ATP11A or ATP11C
   Evidence: PMID 25947375

4143. Transport of 1-Stearoylglycerophosphoethanolamine, Vescicular, EC 3.6.3.1
   1-Stearoylglycerophosphoethanolamine [extracellular] -> 1-Stearoylglycerophosphoethanolamine [cytosol]
   Evidence: PMID 10856719

4144. Facilitated Diffusion via Aquaporin into Extracellular Space, EC 3.6.3.44
   methylamine [cytosol] <-> methylamine [extracellular]
   Genes: AQP8
   Evidence: PMID 15948717

4145. Transport via Proton Antiport (Ammonium Transporter Rh Type C Or Type B) into Extracellular Space
   H+ [cytosol] + methylamine [extracellular] <-> H+ [extracellular] + methylamine [cytosol]
   Genes: RHBG or RHCG

4146. Uptake via Octn2 Transporter into Extracellular Space
   Na+ [extracellular] + hexadecenoylcarnitine(9) [extracellular] -> hexadecenoylcarnitine(9) [cytosol] + Na+ [cytosol]
   Genes: SLC1A5 or SLC22A5
   Evidence: PMID 9685390, 11306651

4147. Passive Diffusion into Extracellular Space
   hexadecenoylcarnitine(9) [cytosol] <-> hexadecenoylcarnitine(9) [extracellular]
   Evidence: PMID 26037250

4148. Transport As Vitamin D
   calcitriol [extracellular] -> calcitriol [cytosol]
   Genes: NPC1L1 or SCARB1 or CD36

4149. Assumed Passive Diffusion into Extracellular Space
   calcitriol [cytosol] -> calcitriol [extracellular]

4150. MAR10082
   ATP [cytosol] + H2O [cytosol] + omega-muricholic acid [cytosol] -> ADP [cytosol] + H+ [cytosol] + Pi [cytosol] + omega-muricholic acid [extracellular]
   Genes: ABCB11 or ABCC3
   Evidence: PMID 17404808, 19498215

4151. MAR10118
   2 Na+ [extracellular] + omega-muricholic acid [extracellular] -> 2 Na+ [cytosol] + omega-muricholic acid [cytosol]
   Genes: SLC10A1
   Evidence: PMID 17404808, 19498215

4152. MAR10103
   ATP [cytosol] + H2O [cytosol] + hyocholic acid [cytosol] -> ADP [cytosol] + H+ [cytosol] + Pi [cytosol] + hyocholic acid [extracellular]
   Genes: ABCB11 or ABCC3
   Evidence: PMID 17404808, 19498215

4153. MAR10119
   2 Na+ [extracellular] + hyocholic acid [extracellular] -> 2 Na+ [cytosol] + hyocholic acid [cytosol]
   Genes: SLC10A1
   Evidence: PMID 17404808, 19498215

4154. MAR10110
   ATP [cytosol] + H2O [cytosol] + dehydrocholic acid [cytosol] -> ADP [cytosol] + H+ [cytosol] + Pi [cytosol] + dehydrocholic acid [extracellular]
   Genes: ABCB11 or ABCC3
   Evidence: PMID 17404808, 19498215

4155. MAR10120
   2 Na+ [extracellular] + dehydrocholic acid [extracellular] -> 2 Na+ [cytosol] + dehydrocholic acid [cytosol]
   Genes: SLC10A1
   Evidence: PMID 17404808, 19498215

4156. MAR10125
   ATP [cytosol] + H2O [cytosol] + tauro-hyodeoxycholic acid [cytosol] -> ADP [cytosol] + H+ [cytosol] + Pi [cytosol] + tauro-hyodeoxycholic acid [extracellular]
   Genes: ABCB11 or ABCC3
   Evidence: PMID 17404808, 19498215

4157. MAR10127
   2 Na+ [extracellular] + tauro-hyodeoxycholic acid [extracellular] -> 2 Na+ [cytosol] + tauro-hyodeoxycholic acid [cytosol]
   Genes: SLC10A1
   Evidence: PMID 17404808, 19498215